One subsystem of Andres (Talon-Jost/SynCom), a genome-scale metabolic model of an organism or community that the file does not name: 18 reactions and 4 genes.

reaction | equation | compartment | EC | gene rule | PMID
Androsterone:NAD+ oxidoreductase | NAD + Androsterone ⇌ H+ + NADH + Androstanedione | cytosol | 1.1.1.213 | gnl_DSMZ_unitig_0_quiver_consensus_3242520_3241720 | -
Androsterone:NADP+ oxidoreductase | NADP + Androsterone ⇌ H+ + NADPH + Androstanedione | cytosol | 1.1.1.213 | gnl_DSMZ_unitig_0_quiver_consensus_3242520_3241720 | -
3alpha,7alpha,12alpha-trihydroxy-5beta-cholanoyl-CoA:propanoyl-CoA C-acyltransferase | Propionyl-CoA + Choloyl-CoA ⇌ CoA + 3alpha,7alpha,12alpha-Trihydroxy-5beta-24-oxocholestanoyl-CoA | cytosol | 2.3.1.176, 2.3.1.154 | gnl_DSMZ_unitig_0_quiver_consensus_5357958_5356744 | -
3alpha,7alpha,24-trihydroxy-5beta-cholestanoyl-CoA hydro-lyase [3alpha,7alpha-dihydroxy-5beta-cholest-24-enoyl-CoA-forming] | H2O + 3alpha,7alpha-Dihydroxy-5beta-cholest-24-enoyl-CoA ⇌ 3alpha,7alpha,24-Trihydroxy-5beta-cholestanoyl-CoA | cytosol | 4.2.1.107 | gnl_DSMZ_unitig_0_quiver_consensus_1103661_1104518 | -
(24R,25R)-3alpha,7alpha,12alpha,24-tetrahydroxy-5beta-cholestanoyl-CoA hydro-lyase | 3alpha,7alpha,12alpha,24-Tetrahydroxy-5beta-cholestanoyl-CoA ⇌ H2O + 3alpha,7alpha,12alpha-Trihydroxy-5beta-cholest-24-enoyl-CoA | cytosol | 4.2.1.107 | gnl_DSMZ_unitig_0_quiver_consensus_1103661_1104518 | -
(24R,25R)-3alpha,7alpha,12alpha,24-tetrahydroxy-5beta-cholestanoyl-CoA hydro-lyase | (24R,25R)-3alpha,7alpha,12alpha,24-Tetrahydroxy-5beta-cholestan-26- oyl-CoA ⇌ H2O + 3alpha,7alpha,12alpha-Trihydroxy-5beta-cholest-24-enoyl-CoA | cytosol | 4.2.1.107 | gnl_DSMZ_unitig_0_quiver_consensus_1103661_1104518 | -
3alpha,7alpha-Dihydroxy-5beta-cholestane:NAD+ oxidoreductase (B-specific) | NAD + 5beta-Cholestane-3alpha,7alpha-diol ⇌ H+ + NADH + 7alpha-Hydroxy-5beta-cholestan-3-one | cytosol | 1.1.1.213 | gnl_DSMZ_unitig_0_quiver_consensus_3242520_3241720 | -
3alpha,7alpha-Dihydroxy-5beta-cholestane:NADP+ oxidoreductase (B-specific) | NADP + 5beta-Cholestane-3alpha,7alpha-diol ⇌ H+ + NADPH + 7alpha-Hydroxy-5beta-cholestan-3-one | cytosol | 1.1.1.213 | gnl_DSMZ_unitig_0_quiver_consensus_3242520_3241720 | -
3alpha,7alpha,12alpha-Trihydroxy-5beta-cholestane:NAD+ oxidoreductase (B-specific) | NAD + 3alpha,7alpha,12alpha-Trihydroxycoprostane ⇌ H+ + NADH + 7alpha,12alpha-Dihydroxy-5beta-cholestan-3-one | cytosol | 1.1.1.213 | gnl_DSMZ_unitig_0_quiver_consensus_3242520_3241720 | -
3alpha,7alpha,12alpha-Trihydroxy-5beta-cholestane:NADP+ oxidoreductase (B-specific) | NADP + 3alpha,7alpha,12alpha-Trihydroxycoprostane ⇌ H+ + NADPH + 7alpha,12alpha-Dihydroxy-5beta-cholestan-3-one | cytosol | 1.1.1.213 | gnl_DSMZ_unitig_0_quiver_consensus_3242520_3241720 | -
4,8,12-Trimethyltridecanoyl-CoA:propanoyl-CoA C2-4,8,12-trimethyltridecanoyltransferase | Propionyl-CoA + 4,8,12-Trimethyltridecanoyl-CoA ⇌ CoA + 3-Oxopristanoyl-CoA | cytosol | 2.3.1.176, 2.3.1.154 | gnl_DSMZ_unitig_0_quiver_consensus_5357958_5356744 | -
(2S)-2-Methylacyl-CoA 2-epimerase | (2S)-2-Methylacyl-CoA ⇌ (2R)-2-Methylacyl-CoA | cytosol | 5.1.99.4 | gnl_DSMZ_unitig_0_quiver_consensus_5131241_5130255 | -
3alpha-hydroxy-5alpha-pregnan-20-one:NADP+ 3-oxidoreductase(A-specific) | H+ + NADPH + 5alpha-Pregnane-3,20-dione ⇌ NADP + 3-alpha-OH DHP | cytosol | 1.1.1.213 | gnl_DSMZ_unitig_0_quiver_consensus_3242520_3241720 | -
Propanoyl-CoA:acetyl-CoA C-acyltransferase | Propionyl-CoA + Chenodeoxycholoyl-CoA ⇌ CoA + 3alpha,7alpha-Dihydroxy-5beta-24-oxocholestanoyl-CoA | cytosol | 2.3.1.176, 2.3.1.154 | gnl_DSMZ_unitig_0_quiver_consensus_5357958_5356744 | -
3alpha,21-dihydroxy-5alpha-pregnan-20-one:NADP+ 3-oxidoreductase(A-specific) | H+ + NADPH + Allopregnane-21-ol-3,20-dione ⇌ NADP + 5-alpha-THDOC | cytosol | 1.1.1.213 | gnl_DSMZ_unitig_0_quiver_consensus_3242520_3241720 | -
3alpha,7alpha-dihydroxy-5beta-cholestanoyl-CoA 25-epimerase | (25R)-3alpha,7alpha-Dihydroxy-5beta-cholestanoyl-CoA ⇌ (25S)-3alpha,7alpha-Dihydroxy-5beta-cholestanoyl-CoA | cytosol | 5.1.99.4 | gnl_DSMZ_unitig_0_quiver_consensus_5131241_5130255 | -
3alpha,7alpha,12alpha-trihydroxy-5beta-cholestan-26-oyl-CoA25-epimerase | 3 H+ + (25R)-3alpha,7alpha,12alpha-Trihydroxy-5beta-cholestan-26-oyl-CoA ⇌ (25S)-3alpha,7alpha,12alpha-Trihydroxy-5beta-cholestan-26-oyl-CoA | cytosol | 5.1.99.4 | gnl_DSMZ_unitig_0_quiver_consensus_5131241_5130255 | -
5alpha-pregnane-3alpha,20alpha-diol:NADP+ oxidoreductase(A-specific) | H+ + NADPH + Allopregnan-20alpha-ol-3-one ⇌ NADP + Allopregnane-3alpha,20alpha-diol | cytosol | 1.1.1.213 | gnl_DSMZ_unitig_0_quiver_consensus_3242520_3241720 | -

Genes: gnl_DSMZ_unitig_0_quiver_consensus_3242520_3241720, gnl_DSMZ_unitig_0_quiver_consensus_5357958_5356744, gnl_DSMZ_unitig_0_quiver_consensus_1103661_1104518, gnl_DSMZ_unitig_0_quiver_consensus_5131241_5130255

Subsystem: bile acid biosynthesis, neutral pathway